Cardiolipin Biosynthesis CL(i-14:0/18:2(9Z,11Z)/i-20:0/21:0) (SMP0324223)

Organism: Mus musculus
Category: Metabolite Pathway / Metabolic

Description:
Cardiolipin (CL) is an important component of the inner mitochondrial membrane where it constitutes about 20% of the total lipid composition. It is essential for the optimal function of numerous enzymes that are involved in mitochondrial energy metabolism (Wikipedia). Cardiolipin biosynthesis occurs mainly in the mitochondria, but there also exists an alternative synthesis route for CDP-diacylglycerol that takes place in the endoplasmic reticulum. This second route may supplement this pathway. All membrane-localized enzymes are coloured dark green in the image. First, dihydroxyacetone phosphate (or glycerone phosphate) from glycolysis is used by the cytosolic enzyme glycerol-3-phosphate dehydrogenase [NAD(+)] to synthesize sn-glycerol 3-phosphate. Second, the mitochondrial outer membrane enzyme glycerol-3-phosphate acyltransferase esterifies an acyl-group to the sn-1 position of sn-glycerol 3-phosphate to form 1-acyl-sn-glycerol 3-phosphate (lysophosphatidic acid or LPA). Third, the enzyme 1-acyl-sn-glycerol-3-phosphate acyltransferase converts LPA into phosphatidic acid (PA or 1,2-diacyl-sn-glycerol 3-phosphate) by esterifying an acyl-group to the sn-2 position of the glycerol backbone. PA is then transferred to the inner mitochondrial membrane to continue cardiolipin synthesis. Fourth, magnesium-dependent phosphatidate cytidylyltransferase catalyzes the conversion of PA into CDP-diacylglycerol. Fifth, CDP-diacylglycerol--glycerol-3-phosphate 3-phosphatidyltransferase synthesizes phosphatidylglycerophosphate (PGP). Sixth, phosphatidylglycerophosphatase and protein-tyrosine phosphatase dephosphorylates PGP to form phosphatidylglycerol (PG). Last, cardiolipin synthase catalyzes the synthesis of cardiolipin by transferring a phosphatidyl group from a second CDP-diacylglycerol to PG. It requires a divalent metal cation cofactor.

Reactions among these elements:
1. Dihydroxyacetone phosphate + NADH => Glycerol 3-phosphate + NAD; catalyst: Glycerol-3-phosphate dehydrogenase [NAD(+)], cytoplasmic (Gpd1)
2. Isotetradecanoyl-CoA + Glycerol 3-phosphate => Coenzyme A + LysoPA(i-14:0/0:0); catalyst: Glycerol-3-phosphate acyltransferase

Proteins:
Glycerol-3-phosphate dehydrogenase [NAD(+)], cytoplasmic (Gpd1, P13707); Glycerol-3-phosphate dehydrogenase [NAD(+)], cytoplasmic (Gpd1, Q5DTS5); 1-Acyl-sn-glycerol-3-phosphate acyltransferase epsilon (Agpat5, Q9D1E8); 1-acyl-sn-glycerol-3-phosphate acyltransferase epsilon (Agpat5, Q8CGN6); Phosphatidate cytidylyltransferase 2 (Cds2, Q99L43); Phosphatidate cytidylyltransferase 2 (Cds2, Q6NSU1); CDP-diacylglycerol--glycerol-3-phosphate 3-phosphatidyltransferase, mitochondrial (Pgs1, Q8BHF7); CDP-diacylglycerol--glycerol-3-phosphate 3-phosphatidyltransferase, mitochondrial (Pgs1, Q8R4R7); Phosphatidylglycerophosphatase and protein-tyrosine phosphatase 1 (Ptpmt1, Q66GT5); Phosphatidylglycerophosphatase and protein-tyrosine phosphatase 1 (Ptpmt1, Q9D622); Glycerol-3-phosphate acyltransferase; Cardiolipin synthase

Genes in the diagram:
Gpam, Crls1

Metabolites:
(9Z,11Z)-Octadecadienoyl-CoA; CDP-DG(i-14:0/18:2(9Z,11Z)); Coenzyme A; Cytidine monophosphate; Cytidine triphosphate; Dihydroxyacetone phosphate; Glycerol 3-phosphate; Hydrogen Ion; Isotetradecanoyl-CoA; LysoPA(i-14:0/0:0); NAD; NADH; PG(16:0/16:0); Phosphate; Pyrophosphate; Water

References:
PMID 3027100, PMID 3755721, PMID 3015943, PMID 1721057, PMID 16682971, PMID 16141072